One subsystem of Nostoc-punctiforme (paromita98/RECONSTRUCTION-OF-GENOME-SCALE-METABOLIC-MODEL), a genome-scale metabolic model of Nostoc punctiforme: 9 reactions and 1 gene.

- Glucuronate <-> D-Fructuronate in the cytosol. D-glucuronate aldose-ketose-isomerase (EC 5.3.1.12), encoded by NC_010628_1_6594600_6596012. KEGG R01482; MetaNetX MNXR100468.
- beta-D-Glucuronic acid <-> D-Fructuronate in the cytosol. D-glucuronate aldose-ketose-isomerase (EC 5.3.1.12), encoded by NC_010628_1_6594600_6596012.
- ATP + 2-keto-3-deoxygluconate -> H+ + ADP + 2-Keto-3-deoxy-6-phosphogluconate in the cytosol. ATP:2-dehydro-3-deoxy-D-gluconate 6-phosphotransferase (EC 2.7.1.178, 2.7.1.45), no gene assigned. MetaNetX MNXR97216.
- 2-Keto-3-deoxy-6-phosphogluconate <-> Pyruvate + Glyceraldehyde3-phosphate in the cytosol. 2-dehydro-3-deoxy-D-gluconate-6-phosphate D-glyceraldehyde-3-phosphate-lyase (EC 4.1.2.55, 4.1.2.14), no gene assigned. KEGG R05605; MetaNetX MNXR97897.
- 2-Dehydro-3-deoxy-D-galactonate 6-phosphate <-> Pyruvate + Glyceraldehyde3-phosphate in the cytosol. 2-dehydro-3-deoxy-D-galactonate-6-phosphate D-glyceraldehyde-3-phosphate-lyase (pyruvate-forming) (EC 4.1.2.55, 4.1.2.14), no gene assigned. KEGG R01064; MetaNetX MNXR97220.
- (2R)-2-hydroxy-4-oxopentanedioate <-> Pyruvate + Glyoxalate in the cytosol. D-4-Hydroxy-2-oxoglutarate glyoxylate-lyase (EC 4.1.2.55, 4.1.2.14), no gene assigned.
- D-Galacturonate <-> D-Tagaturonate in the cytosol. D-Galacturonate aldose-ketose-isomerase (EC 5.3.1.12), encoded by NC_010628_1_6594600_6596012. KEGG R01983; MetaNetX MNXR100469.
- galacturonate <-> D-Tagaturonate in the cytosol. D-Galacturonate aldose-ketose-isomerase (EC 5.3.1.12), encoded by NC_010628_1_6594600_6596012.
- ATP + 2-keto-3-deoxygluconate -> H+ + ADP + 2-Dehydro-3-deoxy-D-galactonate 6-phosphate in the cytosol. ATP:2-dehydro-3-deoxy-D-gluconate 6-phosphotransferase (EC 2.7.1.178, 2.7.1.45), no gene assigned.

Subsystem: D-galacturonate degradation I